One subsystem of Latilactobacillus_sakei_ELA214064_testmultiplegenomes (TheMEMOLab/SalmonMicrobialGenomeAtlas_SMGA), a genome-scale metabolic model of Latilactobacillus sakei: 16 reactions and 2 genes.
The model file names no subsystems; reactions are grouped by the subsystem or pathway that their identifiers have in BiGG, VMH, KEGG or MetaCyc, so a group may be only a fragment of its pathway.

1. CTP 3 deoxy D manno octulosonate cytidylyltransferase, EC 2.7.7.38
   CTP + 3-Deoxy-D-manno-2-octulosonate => H+ + Diphosphate + CMP-3-deoxy-D-manno-octulosonate  (cytosol)
   Genes: unknown gene

2. CMP 3 deoxy D manno oct 2 ulosonate lipid IVA 3 deoxy D manno oct 2 ulosonate transferase, EC 2.4.99.12
   CMP-3-deoxy-D-manno-octulosonate + 2,3,2'3'-Tetrakis(beta-hydroxymyristoyl)-D-glucosaminyl-1,6-beta-D-glucosamine 1,4'-bisphosphate => H+ + CMP + KDO-lipid IV(A)  (cytosol)
   Genes: unknown gene

3. CMP 3 deoxy D manno oct 2 ulosonate KDO lipid IVA 3 deoxy D manno oct 2 ulosonate transferase, EC 2.4.99.13
   CMP-3-deoxy-D-manno-octulosonate + KDO-lipid IV(A) => H+ + CMP + KDO(2)-lipid IV(A)  (cytosol)
   Genes: unknown gene

4. R05146, EC 2.3.1.-, 2.3.1.241
   KDO(2)-lipid IV(A) + Dodecanoyl-ACP (n-C12:0ACP) => ACP + KDO(2)-lipid IV(A) with laurate  (cytosol)
   Genes: unknown gene

5. R05075, EC 2.3.1.-
   Myristoyl-ACP (n-C14:0ACP) + KDO(2)-lipid IV(A) with laurate => ACP + KDO(2)-lipid (A)  (cytosol)
   Genes: unknown gene

6. D glycero beta D manno heptose 7 phosphate aldose ketose isomerase, EC 5.3.1.28
   Sedoheptulose 7-phosphate => D-Glycero-D-manno-heptose 7-phosphate  (cytosol)
   Genes: unknown gene

7. ATP D glycero beta D manno heptose 7 phosphate 1 phosphotransferase, EC 2.7.1.167
   ATP + D-Glycero-D-manno-heptose 7-phosphate => H+ + ADP + D-Glycero-D-manno-heptose 1,7-bisphosphate  (cytosol)
   Genes: unknown gene

8. D glycero beta D manno heptose 1 7 bisphosphate 7 phosphohydrolase, EC 3.1.3.82
   H2O + D-Glycero-D-manno-heptose 1,7-bisphosphate => Phosphate + D-Glycero-D-manno-heptose 1-phosphate  (cytosol)
   Genes: unknown gene

9. ATP D glycero beta D manno heptose 1 phosphate adenylyltransferase, EC 2.7.7.70
   ATP + D-Glycero-D-manno-heptose 1-phosphate => Diphosphate + ADP-D-glycero-D-manno-heptose  (cytosol)
   Genes: unknown gene

10. ADP D glycero D manno heptose 6 epimerase, EC 5.1.3.20
   ADP-D-glycero-D-manno-heptose => ADP-L-glycero-D-manno-heptose  (cytosol)
   Genes: unknown gene

11. 3 Hydroxytetradecanoly acyl carrier protein UDP N acetyl glucosamine 3 O 3 hydroxytetradecanoyltransferase, EC 2.3.1.129
   H+ + UDP-N-acetyl-D-glucosamine + (R)-3-Hydroxytetradecanoyl-[acyl-carrier protein] => UDP-3-O-(3-hydroxytetradecanoyl)-N-acetylglucosamine + ACP  (cytosol)
   Genes: Latilactobacillus_sakei_ELA214064__testmultiplegenomes.RAST.CDS.1816 or Latilactobacillus_sakei_ELA214064__testmultiplegenomes.RAST.CDS.930

12. UDP 3 O 3R 3 hydroxymyristoyl N acetylglucosamine amidohydrolase, EC 3.5.1.108
   H2O + UDP-3-O-(3-hydroxytetradecanoyl)-N-acetylglucosamine => Acetate + UDP-3-O-(3-hydroxytetradecanoyl)-D-glucosamine  (cytosol)
   Genes: unknown gene

13. 3R 3 hydroxymyristoyl acyl carrier protein UDP 3 O 3R 3 hydroxymyristoyl alpha D glucosamine N acetyltransferase, EC 2.3.1.191
   UDP-3-O-(3-hydroxytetradecanoyl)-D-glucosamine + (R)-3-Hydroxytetradecanoyl-[acyl-carrier protein] => UDP-2,3-bis(3-hydroxytetradecanoyl)glucosamine + ACP  (cytosol)
   Genes: unknown gene

14. UDP 2 3 bis3R 3 hydroxymyristoyl alpha D glucosamine 2 3 bis3R 3 hydroxymyristoyl beta D glucosaminyl 1 phosphate phosphohydrolase, EC 3.6.1.54
   H2O + UDP-2,3-bis(3-hydroxytetradecanoyl)glucosamine => 2 H+ + UMP + 2,3-Bis(3-hydroxytetradecanoyl)-beta-D-glucosaminyl 1-phosphate  (cytosol)
   Genes: unknown gene

15. UDP 2 3 bis3 hydroxytetradecanoylglucosamine 2 3 bis 3 hydroxytetradecanoyl alpha D glucosaminyl 1 phosphate 2 3 bis3 hydroxytetradecanoyl glucosaminyltransferase, EC 2.4.1.182
   UDP-2,3-bis(3-hydroxytetradecanoyl)glucosamine + 2,3-Bis(3-hydroxytetradecanoyl)-beta-D-glucosaminyl 1-phosphate => UDP + Lipid A Disaccharide  (cytosol)
   Genes: unknown gene

16. ATP 2 3 2 3 tetrakis3 hydroxytetradecanoyl D glucosaminyl beta D 1 6 glucosaminyl alpha phosphate 4 O phosphotransferase, EC 2.7.1.130
   ATP + Lipid A Disaccharide => H+ + ADP + 2,3,2'3'-Tetrakis(beta-hydroxymyristoyl)-D-glucosaminyl-1,6-beta-D-glucosamine 1,4'-bisphosphate  (cytosol)
   Genes: unknown gene

Genes: Latilactobacillus_sakei_ELA214064__testmultiplegenomes.RAST.CDS.1816, Latilactobacillus_sakei_ELA214064__testmultiplegenomes.RAST.CDS.930

Subsystem: Lipopolysaccharide biosynthesis